Fatty Acid Metabolism in an organism or community that the file does not name
Subsystem of SRR9219833.asm1 (Gibbons-Lab/2021_microbiome_course_data), a genome-scale metabolic model of an organism or community that the file does not name. It holds 59 reactions and 11 genes.
The model file names no subsystems; reactions are grouped by the subsystem or pathway that their identifiers have in BiGG, VMH, KEGG or MetaCyc, so a group may be only a fragment of its pathway.

reaction | equation | compartment | EC | gene rule | PMID
3HPTNCOAR: 3R 3 Hydroxypentanoyl CoA reductase | 3-Hydroxypentoyl-CoA + NADP+ → 3 Oxopentanoyl CoA + H+ + NADPH | cytosol | - | k141_16_240 | -
KAT33: 3 Oxopentanoyl CoA thiolase | 3 Oxopentanoyl CoA + CoA → Acetyl-CoA + Propanoyl-CoA | cytosol | - | - | -
FAS80_L: Fatty acid synthase  n C80   lumped reaction | Acetyl-CoA + 8 H+ + 3 Malonyl CoA + 6 NADPH → 3 CO2 + 4 CoA + 2 H2O + 6 NADP+ + Octanoate (n-C8:0) | cytosol | 2.3.1.85 | k141_39_290 | -
FAS100: Fatty acid synthase  n C100 | 3 H+ + Malonyl CoA + 2 NADPH + Octanoate (n-C8:0) → CO2 + CoA + Decanoate (n-C10:0) + H2O + 2 NADP+ | cytosol | 2.3.1.85 | k141_39_290 | -
FAS120: Fatty acid synthase  n C120 | Decanoate (n-C10:0) + 3 H+ + Malonyl CoA + 2 NADPH → CO2 + CoA + Dodecanoate (n-C12:0) + H2O + 2 NADP+ | cytosol | 2.3.1.85 | k141_39_290 | -
FAS140: Fatty acid synthase  n C140 | Dodecanoate (n-C12:0) + 3 H+ + Malonyl CoA + 2 NADPH → CO2 + CoA + H2O + 2 NADP+ + Tetradecanoate (n-C14:0) | cytosol | 2.3.1.85 | k141_39_290 | -
FAO1: Fatty acid oxidation (tetradecanoate) | ATP + 7 CoA + 6 FAD + 6 H2O + 6 NAD+ + Tetradecanoate (n-C14:0) → 7 Acetyl-CoA + AMP + 6 FADH2 + 6 H+ + 6 NADH + Diphosphate | cytosol | - | k141_16_240 | -
FAS160: Fatty acid synthase  n C160 | 3 H+ + Malonyl CoA + 2 NADPH + Tetradecanoate (n-C14:0) → CO2 + CoA + H2O + Hexadecanoate (n-C16:0) + 2 NADP+ | cytosol | 2.3.1.85 | k141_39_290 | -
FAO2: Fatty acid oxidation (n-C16:0) | ATP + 8 CoA + 7 FAD + 7 H2O + Hexadecanoate (n-C16:0) + 7 NAD+ → 8 Acetyl-CoA + AMP + 7 FADH2 + 7 H+ + 7 NADH + Diphosphate | cytosol | - | k141_16_240 | -
FAS180: Fatty acid synthase  n C180 | 3 H+ + Hexadecanoate (n-C16:0) + Malonyl CoA + 2 NADPH → CO2 + CoA + H2O + 2 NADP+ + Octadecanoate (n-C18:0) | cytosol | 2.3.1.85 | k141_39_290 | -
FAO3: Fatty acid oxidation (octadecanoate) | ATP + 9 CoA + 8 FAD + 8 H2O + 8 NAD+ + Octadecanoate (n-C18:0) → 9 Acetyl-CoA + AMP + 8 FADH2 + 8 H+ + 8 NADH + Diphosphate | cytosol | - | k141_16_240 | -
FAS181: Fatty acid synthase  n C181 | 4 H+ + Hexadecanoate (n-C16:0) + Malonyl CoA + 3 NADPH + O2 → CO2 + CoA + 3 H2O + 3 NADP+ + Octadecenoate (n-C18:1) | cytosol | - | k141_39_290 | -
FAO10 | ATP + 9 CoA + 7 FAD + 8 H2O + 8 NAD+ + Octadecenoate (n-C18:1) → 9 Acetyl-CoA + AMP + 7 FADH2 + 8 H+ + 8 NADH + Diphosphate | cytosol | - | k141_16_240 | -
FAS161: Fatty acid synthase  n C161 | 4 H+ + Malonyl CoA + 3 NADPH + O2 + Tetradecanoate (n-C14:0) → CO2 + CoA + 3 H2O + Hexadecenoate (n-C16:1) + 3 NADP+ | cytosol | - | k141_39_290 | -
FAO11 | ATP + 8 CoA + 6 FAD + 7 H2O + Hexadecenoate (n-C16:1) + 7 NAD+ → 8 Acetyl-CoA + AMP + 6 FADH2 + 7 H+ + 7 NADH + Diphosphate | cytosol | - | k141_16_240 | -
HMR_0188: Long-Chain-Fatty-Acid Coenzyme A Ligase | ATP + CoA + Dodecanoate (n-C12:0) → AMP + Dodecanoyl-CoA (n-C12:0CoA) + Diphosphate | cytosol | - | k141_13_31 or k141_16_291 or k141_16_474 or k141_43_98 | -
DESAT18: Stearoyl CoA desaturase  n C180CoA   n C181CoA | H+ + NADPH + O2 + Stearoyl-CoA (n-C18:0CoA) → 2 H2O + NADP+ + Octadecenoyl-CoA (n-C18:1CoA) | cytosol | 1.14.19.1 | - | -
ECOAH14: 3 hydroxyacyl CoA dehydratase  3 hydroxyheptanoyl CoA | H2O + Hep 2 enoyl CoA ⇌ 3 Hydroxyheptanoyl CoA | cytosol | - | k141_16_240 | -
HACD10i: 3 hydroxyacyl CoA dehydrogenase   3 oxoheptaryl CoA | 3 Hydroxyheptanoyl CoA + NAD+ → 3 oxoheptanoyl CoA + H+ + NADH | cytosol | - | k141_16_240 | -
ECOAH15: 3 hydroxyacyl CoA dehydratase  3 hydroxynonanoyl CoA | H2O + Nona 2 enoyl CoA ⇌ 3 Hydroxynonanoyl CoA | cytosol | - | k141_16_240 | -
HACD11i: 3 hydroxyacyl CoA dehydrogenase  3 oxononaryl CoA | 3 Hydroxynonanoyl CoA + NAD+ → 3 Oxononanoyl CoA + H+ + NADH | cytosol | - | k141_16_240 | -
ECOAH16: 3 hydroxyacyl CoA dehydratase  3 hydroxyphenyldecanoyl CoA | H2O + Phenyl deca 2 enoyl CoA ⇌ 3 Hydroxyphenyldecanoyl CoA | cytosol | - | k141_16_240 | -
HACD12i: 3 hydroxyacyl CoA dehydrogenase  3 oxophenydecanoyl CoA | 3 Hydroxyphenyldecanoyl CoA + NAD+ → 3 Oxophenyldecanoyl CoA + H+ + NADH | cytosol | - | k141_16_240 | -
ECOAH17: 3 hydroxyacyl CoA dehydratase  3 hydroxyphenylnonanoyl CoA | H2O + Phenyl nona 2 enoyl CoA ⇌ 3 Hydroxyphenylnonanoyl CoA | cytosol | - | k141_16_240 | -
HACD13i: 3 hydroxyacyl CoA dehydrogenase  3 oxophenynonanoyl CoA | 3 Hydroxyphenylnonanoyl CoA + NAD+ → 3 Oxophenylnonanoyl CoA + H+ + NADH | cytosol | - | k141_16_240 | -
ECOAH18: 3 hydroxyacyl CoA dehydratase  3 hydroxyphenyloctanoyl CoA | H2O + Phenyl octa 2 enoyl CoA ⇌ 3 Hydroxyphenyloctanoyl CoA | cytosol | - | k141_16_240 | -
HACD14i: 3 hydroxyacyl CoA dehydrogenase  3 oxophenyoctanoyl CoA | 3 Hydroxyphenyloctanoyl CoA + NAD+ → 3 Oxophenyloctanoyl CoA + H+ + NADH | cytosol | - | k141_16_240 | -
ECOAH19: 3 hydroxyacyl CoA dehydratase  3 hydroxyphenylheptanoyl CoA | H2O + Phenyl hepta 2 enoyl CoA ⇌ 3 Hydroxyphenylheptanoyl CoA | cytosol | - | k141_16_240 | -
HACD15i: 3 hydroxyacyl CoA dehydrogenase  3 oxophenyheptanoyl CoA | 3 Hydroxyphenylheptanoyl CoA + NAD+ → 3 Oxophenylheptanoyl CoA + H+ + NADH | cytosol | - | k141_16_240 | -
ECOAH20: 3 hydroxyacyl CoA dehydratase  3 hydroxyphenylhexanoyl CoA | H2O + Phenyl hexa 2 enoyl CoA ⇌ 3 Hydroxyphenylhexanoyl CoA | cytosol | - | k141_16_240 | -
HACD16i: 3 hydroxyacyl CoA dehydrogenase  3 oxophenyhexanoyl CoA | 3 Hydroxyphenylhexanoyl CoA + NAD+ → 3 Oxophenylhexanoyl CoA + H+ + NADH | cytosol | - | k141_16_240 | -
ECOAH21: 3 hydroxyacyl CoA dehydratase  3 hydroxyphenylpentanoyl CoA | H2O + Phenyl pent 2 enoyl CoA ⇌ 3 Hydroxyphenylpentanoyl CoA | cytosol | - | k141_16_240 | -
HACD17i: 3 hydroxyacyl CoA dehydrogenase  3 oxophenypentanoyl CoA | 3 Hydroxyphenylpentanoyl CoA + NAD+ → 3 Oxophenylpentanoyl CoA + H+ + NADH | cytosol | - | k141_16_240 | -
ECOAH22: 3 hydroxyacyl CoA dehydratase  3 hydroxyphenylbutyryl CoA | H2O + 4 Phenyl but 2 enoyl CoA ⇌ 3 Hydroxyphenylbutanoyl CoA | cytosol | - | k141_16_240 | -
HACD18i: 3 hydroxyacyl CoA dehydrogenase  3 oxophenybutyryl CoA | 3 Hydroxyphenylbutanoyl CoA + NAD+ → 3 Oxophenylbutanoyl CoA + H+ + NADH | cytosol | - | k141_16_240 | -
ECOAH23: 3 hydroxyacyl CoA dehydratase  3 hydroxy 6 acetylthiohexanoyl CoA | 6 acetylthiohex 2 enoyl CoA + H2O ⇌ 3 Hydroxy 6 acetylthiohexanoyl CoA | cytosol | - | k141_16_240 | -
HACD19i: 3 hydroxyacyl CoA dehydrogenase  3 oxo 6acetylthiohexanoyl CoA | 3 Hydroxy 6 acetylthiohexanoyl CoA + NAD+ → 3 Oxo 6 acetylthiohexanoyl CoA + H+ + NADH | cytosol | - | k141_16_240 | -
ECOAH27: 3 hydroxyacyl CoA dehydratase  3 hydroxy  7Z  tetradecenyl CoA | S 3 hydroxy 7Z tetradecenyl CoA ⇌ H2O + Trans cis tetradeca 2 7 dienoyl CoA | cytosol | - | k141_16_240 | -
ECOAH28: 3 hydroxyacyl CoA dehydratase  3 hydroxy  5Z  dodedecenyl CoA | S 3 hydroxy 5Z dodedecenyl CoA ⇌ Trans cis dodedeca 2 5 dienoyl CoA + H2O | cytosol | - | k141_16_240 | -
ECOAH31: 3 hydroxyacyl CoA dehydratase  3 hydroxy  5Z  tetradecenyl CoA | 3-hydroxy-(5Z)-dodecenoyl-CoA ⇌ H2O + Trans cis tetradeca 2 5 dienoyl CoA | cytosol | - | k141_16_240 | -
ECOAH36: 3 hydroxyacyl CoA dehydratase  3 hydroxy  5Z 8Z  tetradec dienyl CoA | S 3 hydroxy 5Z 8Z tetradecedienyl CoA ⇌ H2O + Trans cis cis tetradec 2 5 8 trienoyl CoA | cytosol | - | k141_16_240 | -
ECOAH37: 3 hydroxyacyl CoA dehydratase  3 hydroxy  6Z  dodedecenyl CoA | S 3 hydroxy 6Z dodedecenyl CoA ⇌ Trans cis dodedec 2 6 dienoyl CoA + H2O | cytosol | - | k141_16_240 | -
ECOAH38: 3 hydroxyacyl CoA dehydratase  3 hydroxy  4Z  decenyl CoA | 3 Hydroxy 4Z decenoyl CoA ⇌ 2 trans 4 cis decadienoyl CoA + H2O | cytosol | - | k141_16_240 | -
24DECOAR: 2 4 dienoyl CoA reductase | 2 trans 4 cis decadienoyl CoA + H+ + NADPH → Trans-Dec-2-enoyl-CoA + NADP+ | cytosol | - | k141_38_48 | -
FACOAE1829Z12Z: Linoleoyl-CoA hydrolase (18:2(9Z,12Z)) | H2O + Linoleic coenzyme A → CoA + H+ + Linoleic acid (all cis C18:2) n-6 | cytosol | 3.1.2.2 | k141_39_457 | -
FACOAL141: Fatty acid  CoA ligase  tetradecenoate | ATP + CoA + Tetradecenoate (n-C14:1) → AMP + Diphosphate + Tetradecenoyl-CoA (n-C14:1CoA) | cytosol | 6.2.1.3 | k141_13_31 or k141_16_291 or k141_16_353 or k141_16_474 or k141_43_98 | -
FACOAL60i: Fatty acid  CoA ligase  hexanoate | ATP + CoA + Hexanoate (n-C6:0) → AMP + Hexanoyl-CoA (n-C6:0CoA) + Diphosphate | cytosol | - | - | -
HACD22i: 3 hydroxyacyl CoA dehydrogenase  3 oxo  7Z  tetradecenyl CoA | S 3 hydroxy 7Z tetradecenyl CoA + NAD+ → 3 oxo 7Z tetradecenyl CoA + H+ + NADH | cytosol | - | k141_16_240 | -
HACD23i: 3 hydroxyacyl CoA dehydrogenase  3 oxo  5Z  dodedecenyl CoA | S 3 hydroxy 5Z dodedecenyl CoA + NAD+ → 3 oxo 5Z dodedecenyl CoA + H+ + NADH | cytosol | - | k141_16_240 | -
HACD26i: 3 hydroxyacyl CoA dehydrogenase  3 oxo  5Z  tetradecenyl CoA | 3-hydroxy-(5Z)-dodecenoyl-CoA + NAD+ → 3 oxo 5Z tetradecenyl CoA + H+ + NADH | cytosol | - | k141_16_240 | -
HACD31i: 3 hydroxyacyl CoA dehydrogenase  3 oxo  5Z 8Z  tetradec dienyl CoA | S 3 hydroxy 5Z 8Z tetradecedienyl CoA + NAD+ → 3 oxo 5Z 8Z tetradec dienyl CoA + H+ + NADH | cytosol | - | k141_16_240 | -
HACD32i: 3 hydroxyacyl CoA dehydrogenase  3 oxo  6Z  dodedecenyl CoA | S 3 hydroxy 6Z dodedecenyl CoA + NAD+ → 3 oxo 6Z dodedecenyl CoA + H+ + NADH | cytosol | - | k141_16_240 | -
HACD33i: 3 hydroxyacyl CoA dehydrogenase  3 oxo  4Z  decenyl CoA | 3 Hydroxy 4Z decenoyl CoA + NAD+ → 3 oxo 4Z decenoyl CoA + H+ + NADH | cytosol | - | k141_16_240 | -
HMR_0260: Palmitoyl Coenzyme A Hydrolase | H2O + Vaccenyl coenzyme A → CoA + H+ + Vaccenic acid | cytosol | - | k141_39_457 | -
MCD: Malonyl-CoA Decarboxylase cytoplasmic | H+ + Malonyl CoA → Acetyl-CoA + CO2 | cytosol | 4.1.1.9 | k141_39_288 and k141_39_289 | -
FACOAE50: Fatty acid CoA thioesterase  pentanoate | H2O + Pentanoyl-CoA → CoA + H+ + Pentanoate | cytosol | - | k141_39_457 | -
FACOAL50i: Fatty acid  CoA ligase  pentanoate | ATP + CoA + Pentanoate → AMP + Diphosphate + Pentanoyl-CoA | cytosol | - | - | -
FACOAE70: Fatty acid CoA thioesterase  heptanoate | H2O + Heptanoyl-COA → CoA + H+ + Heptanoate | cytosol | - | k141_39_457 | -
FACOAL_70_c: Acyl-CoA synthetase (7:0) | ATP + CoA + Heptanoate → AMP + Heptanoyl-COA + Diphosphate | cytosol | - | k141_16_353 or k141_43_98 | -

Genes: k141_38_48, k141_16_240, k141_39_457, k141_13_31, k141_16_291, k141_16_353, k141_16_474, k141_43_98, k141_39_290, k141_39_288, k141_39_289